HepG2_ecModel (SysBioChalmers/EnzymeConstrained_humanModels): Transport (part 27 of 67)
Organism: an organism or community that the file does not name
14305 reactions and 619 genes.
The model file names no subsystems; reactions are grouped by the subsystem or pathway that their identifiers have in BiGG, VMH, KEGG or MetaCyc, so a group may be only a fragment of its pathway.

5800. (No1) (HMR_3097No1)
   1.87688e-05 prot_P09110 [extracellular] + pmet_HMR_3097 [peroxisome] → acetyl-CoA [peroxisome] + hexanoyl-CoA [peroxisome]

5801. (No2) (HMR_3097No2)
   1.87688e-05 prot_Q9ULV0 [extracellular] + pmet_HMR_3097 [peroxisome] → acetyl-CoA [peroxisome] + hexanoyl-CoA [peroxisome]

5802. (No1) (HMR_3098No1)
   0.0031211 prot_O15254 [extracellular] + pmet_HMR_3098 [peroxisome] → (2E)-hexenoyl-CoA [peroxisome] + H2O2 [peroxisome]

5803. (No1) (HMR_3099No1)
   (2E)-hexenoyl-CoA [peroxisome] + H2O [peroxisome] + 1.52877e-07 prot_Q08426 [extracellular] → (S)-hydroxyhexanoyl-CoA [peroxisome]
   Genes: EHHADH

5804. (No2) (HMR_3098No2)
   0.0031211 prot_Q15067 [extracellular] + pmet_HMR_3098 [peroxisome] → (2E)-hexenoyl-CoA [peroxisome] + H2O2 [peroxisome]

5805. (No1) (HMR_3100No1)
   1.52877e-07 prot_Q08426 [extracellular] + pmet_HMR_3100 [peroxisome] → 3-oxohexanoyl-CoA [peroxisome] + H+ [peroxisome] + NADH [peroxisome]

5806. (No2) (HMR_3100No2)
   1.41723e-06 prot_P51659 [extracellular] + pmet_HMR_3100 [peroxisome] → 3-oxohexanoyl-CoA [peroxisome] + H+ [peroxisome] + NADH [peroxisome]

5807. (No1) (HMR_3101No1)
   1.87688e-05 prot_P09110 [extracellular] + pmet_HMR_3101 [peroxisome] → acetyl-CoA [peroxisome] + butyryl-CoA [peroxisome]

5808. (No2) (HMR_3101No2)
   1.87688e-05 prot_Q9ULV0 [extracellular] + pmet_HMR_3101 [peroxisome] → acetyl-CoA [peroxisome] + butyryl-CoA [peroxisome]

5809. (No1) (HMR_3102No1)
   0.00123457 prot_O15254 [extracellular] + pmet_HMR_3102 [peroxisome] → crotonyl-CoA [peroxisome] + H2O2 [peroxisome]

5810. (No1) (HMR_3103No1)
   crotonyl-CoA [peroxisome] + H2O [peroxisome] + 4.90167e-08 prot_Q08426 [extracellular] → (S)-3-hydroxybutyryl-CoA [peroxisome]
   Genes: EHHADH

5811. (No2) (HMR_3102No2)
   0.00123457 prot_Q15067 [extracellular] + pmet_HMR_3102 [peroxisome] → crotonyl-CoA [peroxisome] + H2O2 [peroxisome]

5812. (No1) (HMR_3104No1)
   1.52877e-07 prot_Q08426 [extracellular] + pmet_HMR_3104 [peroxisome] → acetoacetyl-CoA [peroxisome] + H+ [peroxisome] + NADH [peroxisome]

5813. (No2) (HMR_3104No2)
   1.41723e-06 prot_P51659 [extracellular] + pmet_HMR_3104 [peroxisome] → acetoacetyl-CoA [peroxisome] + H+ [peroxisome] + NADH [peroxisome]

5814. (No1) (HMR_3326No1)
   12.8601 prot_O15254 [extracellular] + pmet_HMR_3326 [peroxisome] → H2O2 [peroxisome] + trans,cis-2,17-hexacosadienoyl-CoA [peroxisome]

5815. (No1) (HMR_3327No1)
   H2O [peroxisome] + trans,cis-2,17-hexacosadienoyl-CoA [peroxisome] + 1.52877e-07 prot_Q08426 [extracellular] → 3(S)-hydroxy-hexacosenoyl-CoA [peroxisome]
   Genes: EHHADH

5816. (No2) (HMR_3326No2)
   12.8601 prot_Q15067 [extracellular] + pmet_HMR_3326 [peroxisome] → H2O2 [peroxisome] + trans,cis-2,17-hexacosadienoyl-CoA [peroxisome]

5817. (No1) (HMR_3328No1)
   1.52877e-07 prot_Q08426 [extracellular] + pmet_HMR_3328 [peroxisome] → 3-oxo-hexacosenoyl-CoA [peroxisome] + H+ [peroxisome] + NADH [peroxisome]

5818. (No2) (HMR_3328No2)
   1.41723e-06 prot_P51659 [extracellular] + pmet_HMR_3328 [peroxisome] → 3-oxo-hexacosenoyl-CoA [peroxisome] + H+ [peroxisome] + NADH [peroxisome]

5819. (No1) (HMR_3329No1)
   1.87688e-05 prot_P09110 [extracellular] + pmet_HMR_3329 [peroxisome] → (15Z)-tetracosenoyl-CoA [peroxisome] + acetyl-CoA [peroxisome]

5820. (No2) (HMR_3329No2)
   1.87688e-05 prot_Q9ULV0 [extracellular] + pmet_HMR_3329 [peroxisome] → (15Z)-tetracosenoyl-CoA [peroxisome] + acetyl-CoA [peroxisome]

5821. (No1) (HMR_3330No1)
   12.8601 prot_O15254 [extracellular] + pmet_HMR_3330 [peroxisome] → H2O2 [peroxisome] + trans,cis-2,15-tetracosadienoyl-CoA [peroxisome]

5822. (No1) (HMR_3331No1)
   H2O [peroxisome] + trans,cis-2,15-tetracosadienoyl-CoA [peroxisome] + 1.52877e-07 prot_Q08426 [extracellular] → 3(S)-hydroxy-cis-15-tetracosaenoyl-CoA [peroxisome]
   Genes: EHHADH

5823. (No2) (HMR_3330No2)
   12.8601 prot_Q15067 [extracellular] + pmet_HMR_3330 [peroxisome] → H2O2 [peroxisome] + trans,cis-2,15-tetracosadienoyl-CoA [peroxisome]

5824. (No1) (HMR_3332No1)
   1.52877e-07 prot_Q08426 [extracellular] + pmet_HMR_3332 [peroxisome] → 3-oxo-cis-15-tetracosaenoyl-CoA [peroxisome] + H+ [peroxisome] + NADH [peroxisome]

5825. (No2) (HMR_3332No2)
   1.41723e-06 prot_P51659 [extracellular] + pmet_HMR_3332 [peroxisome] → 3-oxo-cis-15-tetracosaenoyl-CoA [peroxisome] + H+ [peroxisome] + NADH [peroxisome]

5826. (No1) (HMR_3333No1)
   1.87688e-05 prot_P09110 [extracellular] + pmet_HMR_3333 [peroxisome] → (13Z)-docosenoyl-CoA [peroxisome] + acetyl-CoA [peroxisome]

5827. (No2) (HMR_3333No2)
   1.87688e-05 prot_Q9ULV0 [extracellular] + pmet_HMR_3333 [peroxisome] → (13Z)-docosenoyl-CoA [peroxisome] + acetyl-CoA [peroxisome]

5828. (No1) (HMR_3334No1)
   12.8601 prot_O15254 [extracellular] + pmet_HMR_3334 [peroxisome] → H2O2 [peroxisome] + trans,cis-2,13-docosadienoyl-CoA [peroxisome]

5829. (No1) (HMR_3335No1)
   H2O [peroxisome] + trans,cis-2,13-docosadienoyl-CoA [peroxisome] + 1.52877e-07 prot_Q08426 [extracellular] → 3(S)-hydroxy-13-cis-docosenoyl-CoA [peroxisome]
   Genes: EHHADH

5830. (No2) (HMR_3334No2)
   12.8601 prot_Q15067 [extracellular] + pmet_HMR_3334 [peroxisome] → H2O2 [peroxisome] + trans,cis-2,13-docosadienoyl-CoA [peroxisome]

5831. (No1) (HMR_3336No1)
   1.52877e-07 prot_Q08426 [extracellular] + pmet_HMR_3336 [peroxisome] → 3-oxo-13cis-docosenoyl-CoA [peroxisome] + H+ [peroxisome] + NADH [peroxisome]

5832. (No2) (HMR_3336No2)
   1.41723e-06 prot_P51659 [extracellular] + pmet_HMR_3336 [peroxisome] → 3-oxo-13cis-docosenoyl-CoA [peroxisome] + H+ [peroxisome] + NADH [peroxisome]

5833. (No1) (HMR_3337No1)
   1.87688e-05 prot_P09110 [extracellular] + pmet_HMR_3337 [peroxisome] → (11Z)-eicosenoyl-CoA [peroxisome] + acetyl-CoA [peroxisome]

5834. (No2) (HMR_3337No2)
   1.87688e-05 prot_Q9ULV0 [extracellular] + pmet_HMR_3337 [peroxisome] → (11Z)-eicosenoyl-CoA [peroxisome] + acetyl-CoA [peroxisome]

5835. (No1) (HMR_3338No1)
   12.8601 prot_O15254 [extracellular] + pmet_HMR_3338 [peroxisome] → H2O2 [peroxisome] + trans,cis-2,11-eicosadienoyl-CoA [peroxisome]

5836. (No1) (HMR_3339No1)
   H2O [peroxisome] + trans,cis-2,11-eicosadienoyl-CoA [peroxisome] + 1.52877e-07 prot_Q08426 [extracellular] → 3(S)-hydroxy-11-cis-eicosenoyl-CoA [peroxisome]
   Genes: EHHADH

5837. (No2) (HMR_3338No2)
   12.8601 prot_Q15067 [extracellular] + pmet_HMR_3338 [peroxisome] → H2O2 [peroxisome] + trans,cis-2,11-eicosadienoyl-CoA [peroxisome]

5838. (No1) (HMR_3340No1)
   1.52877e-07 prot_Q08426 [extracellular] + pmet_HMR_3340 [peroxisome] → 3-oxo-11-cis-eicosenoyl-CoA [peroxisome] + H+ [peroxisome] + NADH [peroxisome]

5839. (No2) (HMR_3340No2)
   1.41723e-06 prot_P51659 [extracellular] + pmet_HMR_3340 [peroxisome] → 3-oxo-11-cis-eicosenoyl-CoA [peroxisome] + H+ [peroxisome] + NADH [peroxisome]

5840. (No1) (HMR_3341No1)
   1.87688e-05 prot_P09110 [extracellular] + pmet_HMR_3341 [peroxisome] → acetyl-CoA [peroxisome] + oleoyl-CoA [peroxisome]

5841. (No2) (HMR_3341No2)
   1.87688e-05 prot_Q9ULV0 [extracellular] + pmet_HMR_3341 [peroxisome] → acetyl-CoA [peroxisome] + oleoyl-CoA [peroxisome]

5842. (No1) (HMR_3342No1)
   12.8601 prot_O15254 [extracellular] + pmet_HMR_3342 [peroxisome] → H2O2 [peroxisome] + trans,cis-octadeca-2,9-dienoyl-CoA [peroxisome]

5843. (No1) (HMR_3343No1)
   H2O [peroxisome] + trans,cis-octadeca-2,9-dienoyl-CoA [peroxisome] + 1.52877e-07 prot_Q08426 [extracellular] → (S)-3-hydroxyoleyleoyl-CoA [peroxisome]
   Genes: EHHADH

5844. (No2) (HMR_3342No2)
   12.8601 prot_Q15067 [extracellular] + pmet_HMR_3342 [peroxisome] → H2O2 [peroxisome] + trans,cis-octadeca-2,9-dienoyl-CoA [peroxisome]

5845. (No1) (HMR_3344No1)
   1.52877e-07 prot_Q08426 [extracellular] + pmet_HMR_3344 [peroxisome] → 3-oxooleoyl-CoA [peroxisome] + H+ [peroxisome] + NADH [peroxisome]

5846. (No2) (HMR_3344No2)
   1.41723e-06 prot_P51659 [extracellular] + pmet_HMR_3344 [peroxisome] → 3-oxooleoyl-CoA [peroxisome] + H+ [peroxisome] + NADH [peroxisome]

5847. (No1) (HMR_3345No1)
   1.87688e-05 prot_P09110 [extracellular] + pmet_HMR_3345 [peroxisome] → 7-hexadecenoyl-CoA [peroxisome] + acetyl-CoA [peroxisome]

5848. (No2) (HMR_3345No2)
   1.87688e-05 prot_Q9ULV0 [extracellular] + pmet_HMR_3345 [peroxisome] → 7-hexadecenoyl-CoA [peroxisome] + acetyl-CoA [peroxisome]

5849. (No1) (HMR_3346No1)
   12.8601 prot_O15254 [extracellular] + pmet_HMR_3346 [peroxisome] → H2O2 [peroxisome] + trans,cis-hexadeca-2,7-dienoyl-CoA [peroxisome]

5850. (No1) (HMR_3347No1)
   H2O [peroxisome] + trans,cis-hexadeca-2,7-dienoyl-CoA [peroxisome] + 1.52877e-07 prot_Q08426 [extracellular] → (S)-3-hydroxy-7-hexadecenoyl-CoA [peroxisome]
   Genes: EHHADH

5851. (No2) (HMR_3346No2)
   12.8601 prot_Q15067 [extracellular] + pmet_HMR_3346 [peroxisome] → H2O2 [peroxisome] + trans,cis-hexadeca-2,7-dienoyl-CoA [peroxisome]

5852. (No1) (HMR_3348No1)
   1.52877e-07 prot_Q08426 [extracellular] + pmet_HMR_3348 [peroxisome] → 3-oxo-7-hexadecenoyl-CoA [peroxisome] + H+ [peroxisome] + NADH [peroxisome]

5853. (No2) (HMR_3348No2)
   1.41723e-06 prot_P51659 [extracellular] + pmet_HMR_3348 [peroxisome] → 3-oxo-7-hexadecenoyl-CoA [peroxisome] + H+ [peroxisome] + NADH [peroxisome]

5854. (No1) (HMR_3349No1)
   1.87688e-05 prot_P09110 [extracellular] + pmet_HMR_3349 [peroxisome] → 5-tetradecenoyl-CoA [peroxisome] + acetyl-CoA [peroxisome]

5855. (No2) (HMR_3349No2)
   1.87688e-05 prot_Q9ULV0 [extracellular] + pmet_HMR_3349 [peroxisome] → 5-tetradecenoyl-CoA [peroxisome] + acetyl-CoA [peroxisome]

5856. (No1) (HMR_3350No1)
   12.8601 prot_O15254 [extracellular] + pmet_HMR_3350 [peroxisome] → H2O2 [peroxisome] + trans,cis-myristo-2,5-dienoyl-CoA [peroxisome]

5857. (No1) (HMR_3351No1)
   H2O [peroxisome] + trans,cis-myristo-2,5-dienoyl-CoA [peroxisome] + 1.52877e-07 prot_Q08426 [extracellular] → cis-(3S)-hydroxytetradec-5-enoyl-CoA [peroxisome]
   Genes: EHHADH

5858. (No2) (HMR_3350No2)
   12.8601 prot_Q15067 [extracellular] + pmet_HMR_3350 [peroxisome] → H2O2 [peroxisome] + trans,cis-myristo-2,5-dienoyl-CoA [peroxisome]

5859. (No1) (HMR_3352No1)
   1.52877e-07 prot_Q08426 [extracellular] + pmet_HMR_3352 [peroxisome] → 3-oxomyrist-5-enoyl-CoA [peroxisome] + H+ [peroxisome] + NADH [peroxisome]

5860. (No2) (HMR_3352No2)
   1.41723e-06 prot_P51659 [extracellular] + pmet_HMR_3352 [peroxisome] → 3-oxomyrist-5-enoyl-CoA [peroxisome] + H+ [peroxisome] + NADH [peroxisome]

5861. (No1) (HMR_3353No1)
   1.87688e-05 prot_P09110 [extracellular] + pmet_HMR_3353 [peroxisome] → (3Z)-dodecenoyl-CoA [peroxisome] + acetyl-CoA [peroxisome]

5862. (No2) (HMR_3353No2)
   1.87688e-05 prot_Q9ULV0 [extracellular] + pmet_HMR_3353 [peroxisome] → (3Z)-dodecenoyl-CoA [peroxisome] + acetyl-CoA [peroxisome]

5863. (No1) (HMR_3355No1)
   1.52877e-07 prot_Q08426 [extracellular] + pmet_HMR_3355 [peroxisome] → (3Z)-dodecenoyl-CoA [peroxisome]

5864. (No2) (HMR_3355No2)
   1.0175e-05 prot_P42126 [extracellular] + pmet_HMR_3355 [peroxisome] → (3Z)-dodecenoyl-CoA [peroxisome]

5865. (No3) (HMR_3355No3)
   1.0175e-05 prot_O75521 [extracellular] + pmet_HMR_3355 [peroxisome] → (3Z)-dodecenoyl-CoA [peroxisome]

5866. (No1) (HMR_3364No1)
   12.8601 prot_O15254 [extracellular] + pmet_HMR_3364 [peroxisome] → H2O2 [peroxisome] + trans,cis-hexadeca-2,9-dienoyl-CoA [peroxisome]

5867. (No1) (HMR_3365No1)
   H2O [peroxisome] + trans,cis-hexadeca-2,9-dienoyl-CoA [peroxisome] + 1.52877e-07 prot_Q08426 [extracellular] → (S)-3-hydroxypalmitoleoyl-CoA [peroxisome]
   Genes: EHHADH

5868. (No2) (HMR_3364No2)
   12.8601 prot_Q15067 [extracellular] + pmet_HMR_3364 [peroxisome] → H2O2 [peroxisome] + trans,cis-hexadeca-2,9-dienoyl-CoA [peroxisome]

5869. (No1) (HMR_3367No1)
   1.52877e-07 prot_Q08426 [extracellular] + pmet_HMR_3367 [peroxisome] → 3-oxopalmitoleoyl-CoA [peroxisome] + H+ [peroxisome] + NADH [peroxisome]

5870. (No2) (HMR_3367No2)
   1.41723e-06 prot_P51659 [extracellular] + pmet_HMR_3367 [peroxisome] → 3-oxopalmitoleoyl-CoA [peroxisome] + H+ [peroxisome] + NADH [peroxisome]

5871. (No1) (HMR_3368No1)
   1.87688e-05 prot_P09110 [extracellular] + pmet_HMR_3368 [peroxisome] → (7Z)-tetradecenoyl-CoA [peroxisome] + acetyl-CoA [peroxisome]

5872. (No2) (HMR_3368No2)
   1.87688e-05 prot_Q9ULV0 [extracellular] + pmet_HMR_3368 [peroxisome] → (7Z)-tetradecenoyl-CoA [peroxisome] + acetyl-CoA [peroxisome]

5873. (No1) (HMR_3369No1)
   12.8601 prot_O15254 [extracellular] + pmet_HMR_3369 [peroxisome] → H2O2 [peroxisome] + trans,cis-myristo-2,7-dienoyl-CoA [peroxisome]

5874. (No1) (HMR_3370No1)
   H2O [peroxisome] + trans,cis-myristo-2,7-dienoyl-CoA [peroxisome] + 1.52877e-07 prot_Q08426 [extracellular] → cis-(3S)-hydroxytetradec-7-enoyl-CoA [peroxisome]
   Genes: EHHADH

5875. (No2) (HMR_3369No2)
   12.8601 prot_Q15067 [extracellular] + pmet_HMR_3369 [peroxisome] → H2O2 [peroxisome] + trans,cis-myristo-2,7-dienoyl-CoA [peroxisome]

5876. (No1) (HMR_3372No1)
   1.52877e-07 prot_Q08426 [extracellular] + pmet_HMR_3372 [peroxisome] → 3-oxomyrist-7-enoyl-CoA [peroxisome] + H+ [peroxisome] + NADH [peroxisome]

5877. (No2) (HMR_3372No2)
   1.41723e-06 prot_P51659 [extracellular] + pmet_HMR_3372 [peroxisome] → 3-oxomyrist-7-enoyl-CoA [peroxisome] + H+ [peroxisome] + NADH [peroxisome]

5878. (No1) (HMR_3373No1)
   1.87688e-05 prot_P09110 [extracellular] + pmet_HMR_3373 [peroxisome] → (5Z)-dodecenoyl-CoA [peroxisome] + acetyl-CoA [peroxisome]

5879. (No2) (HMR_3373No2)
   1.87688e-05 prot_Q9ULV0 [extracellular] + pmet_HMR_3373 [peroxisome] → (5Z)-dodecenoyl-CoA [peroxisome] + acetyl-CoA [peroxisome]

5880. (No1) (HMR_3375No1)
   1.52877e-07 prot_Q08426 [extracellular] + pmet_HMR_3375 [peroxisome] → (5Z)-dodecenoyl-CoA [peroxisome]

5881. (No2) (HMR_3375No2)
   1.0175e-05 prot_P42126 [extracellular] + pmet_HMR_3375 [peroxisome] → (5Z)-dodecenoyl-CoA [peroxisome]

5882. (No3) (HMR_3375No3)
   1.0175e-05 prot_O75521 [extracellular] + pmet_HMR_3375 [peroxisome] → (5Z)-dodecenoyl-CoA [peroxisome]

5883. (No1) (HMR_3489No1)
   0.00957854 prot_O60488 [extracellular] + pmet_HMR_3489 [peroxisome] → (2S)-pristanoyl-CoA [peroxisome] + AMP [peroxisome] + PPi [peroxisome]

5884. (No2) (HMR_3489No2)
   8.41751e-07 prot_P49753 [extracellular] + pmet_HMR_3489 [peroxisome] → (2S)-pristanoyl-CoA [peroxisome] + AMP [peroxisome] + PPi [peroxisome]

5885. (No3) (HMR_3489No3)
   0.00957854 prot_O95573 [extracellular] + pmet_HMR_3489 [peroxisome] → (2S)-pristanoyl-CoA [peroxisome] + AMP [peroxisome] + PPi [peroxisome]

5886. (No4) (HMR_3489No4)
   0.00957854 prot_O14975 [extracellular] + pmet_HMR_3489 [peroxisome] → (2S)-pristanoyl-CoA [peroxisome] + AMP [peroxisome] + PPi [peroxisome]

5887. (No5) (HMR_3489No5)
   0.00957854 prot_P33121 [extracellular] + pmet_HMR_3489 [peroxisome] → (2S)-pristanoyl-CoA [peroxisome] + AMP [peroxisome] + PPi [peroxisome]

5888. (No6) (HMR_3489No6)
   0.00957854 prot_Q9UKU0 [extracellular] + pmet_HMR_3489 [peroxisome] → (2S)-pristanoyl-CoA [peroxisome] + AMP [peroxisome] + PPi [peroxisome]

5889. (No7) (HMR_3489No7)
   0.00957854 prot_Q9ULC5 [extracellular] + pmet_HMR_3489 [peroxisome] → (2S)-pristanoyl-CoA [peroxisome] + AMP [peroxisome] + PPi [peroxisome]

5890. (No1) (HMR_3498No1)
   12.8601 prot_O15254 [extracellular] + pmet_HMR_3498 [peroxisome] → H2O2 [peroxisome] + trans-2,3-dehydropristanoyl-CoA [peroxisome]

5891. (No1) (HMR_3501No1)
   H2O [peroxisome] + trans-2,3-dehydropristanoyl-CoA [peroxisome] + 1.52877e-07 prot_Q08426 [extracellular] → 3-hydroxypristanoyl-CoA [peroxisome]
   Genes: EHHADH

5892. (No2) (HMR_3498No2)
   12.8601 prot_Q15067 [extracellular] + pmet_HMR_3498 [peroxisome] → H2O2 [peroxisome] + trans-2,3-dehydropristanoyl-CoA [peroxisome]

5893. (No1) (HMR_3503No1)
   1.52877e-07 prot_Q08426 [extracellular] + pmet_HMR_3503 [peroxisome] → 3-ketopristanoyl-CoA [peroxisome] + H+ [peroxisome] + NADH [peroxisome]

5894. (No2) (HMR_3503No2)
   1.41723e-06 prot_P51659 [extracellular] + pmet_HMR_3503 [peroxisome] → 3-ketopristanoyl-CoA [peroxisome] + H+ [peroxisome] + NADH [peroxisome]

5895. (No1) (HMR_3505No1)
   1.87688e-05 prot_P09110 [extracellular] + pmet_HMR_3505 [peroxisome] → 4,8,12-trimethyltridecanoyl-CoA [peroxisome] + propanoyl-CoA [peroxisome]

5896. (No2) (HMR_3505No2)
   1.87688e-05 prot_Q9ULV0 [extracellular] + pmet_HMR_3505 [peroxisome] → 4,8,12-trimethyltridecanoyl-CoA [peroxisome] + propanoyl-CoA [peroxisome]

5897. (No1) (HMR_3506No1)
   12.8601 prot_O15254 [extracellular] + pmet_HMR_3506 [peroxisome] → (4R,8R,12R)-trimethyl-(2E)-tridecenoyl-CoA [peroxisome] + H2O2 [peroxisome]

5898. (No1) (HMR_3508No1)
   (4R,8R,12R)-trimethyl-(2E)-tridecenoyl-CoA [peroxisome] + H2O [peroxisome] + 1.52877e-07 prot_Q08426 [extracellular] → 3(R)-hydroxy-(4R,8R,12R)-trimethyl-tridecanoyl-CoA [peroxisome]
   Genes: EHHADH

5899. (No2) (HMR_3506No2)
   12.8601 prot_Q15067 [extracellular] + pmet_HMR_3506 [peroxisome] → (4R,8R,12R)-trimethyl-(2E)-tridecenoyl-CoA [peroxisome] + H2O2 [peroxisome]

5900. (No1) (HMR_3509No1)
   1.52877e-07 prot_Q08426 [extracellular] + pmet_HMR_3509 [peroxisome] → 3-oxo-(4R,8R,12R)-trimethyl-tridecanoyl-CoA [peroxisome] + H+ [peroxisome] + NADH [peroxisome]

5901. (No2) (HMR_3509No2)
   1.41723e-06 prot_P51659 [extracellular] + pmet_HMR_3509 [peroxisome] → 3-oxo-(4R,8R,12R)-trimethyl-tridecanoyl-CoA [peroxisome] + H+ [peroxisome] + NADH [peroxisome]

5902. (No1) (HMR_3510No1)
   1.87688e-05 prot_P09110 [extracellular] + pmet_HMR_3510 [peroxisome] → (2R,6R,10R)-trimethyl-hendecanoyl-CoA [peroxisome] + acetyl-CoA [peroxisome]

5903. (No1) (HMR_3511No1)
   (2R,6R,10R)-trimethyl-hendecanoyl-CoA [peroxisome] + 4.56121e-06 prot_Q9UHK6 [extracellular] → (2S,6R,10R)-trimethyl-hendecanoyl-CoA [peroxisome]
   Genes: AMACR

5904. (No2) (HMR_3510No2)
   1.87688e-05 prot_Q9ULV0 [extracellular] + pmet_HMR_3510 [peroxisome] → (2R,6R,10R)-trimethyl-hendecanoyl-CoA [peroxisome] + acetyl-CoA [peroxisome]

5905. (No1) (HMR_3512No1)
   12.8601 prot_O15254 [extracellular] + pmet_HMR_3512 [peroxisome] → (2S,6R,10R)-trimethyl-(2E)-hendecenoyl-CoA [peroxisome] + H2O2 [peroxisome]

5906. (No1) (HMR_3513No1)
   (2S,6R,10R)-trimethyl-(2E)-hendecenoyl-CoA [peroxisome] + H2O [peroxisome] + 1.52877e-07 prot_Q08426 [extracellular] → 3(R)-hydroxy-(2S,6R,10)-trimethyl-hendecanoyl-CoA [peroxisome]
   Genes: EHHADH

5907. (No2) (HMR_3512No2)
   12.8601 prot_Q15067 [extracellular] + pmet_HMR_3512 [peroxisome] → (2S,6R,10R)-trimethyl-(2E)-hendecenoyl-CoA [peroxisome] + H2O2 [peroxisome]

5908. (No1) (HMR_3514No1)
   1.52877e-07 prot_Q08426 [extracellular] + pmet_HMR_3514 [peroxisome] → 3-oxo-(2S,6R,10R)-trimethyl-hendecanoyl-CoA [peroxisome] + H+ [peroxisome] + NADH [peroxisome]

5909. (No2) (HMR_3514No2)
   1.41723e-06 prot_P51659 [extracellular] + pmet_HMR_3514 [peroxisome] → 3-oxo-(2S,6R,10R)-trimethyl-hendecanoyl-CoA [peroxisome] + H+ [peroxisome] + NADH [peroxisome]

5910. (No1) (HMR_3515No1)
   1.87688e-05 prot_P09110 [extracellular] + pmet_HMR_3515 [peroxisome] → 4(R),8-dimethyl-nonanoyl-CoA [peroxisome] + propanoyl-CoA [peroxisome]

5911. (No2) (HMR_3515No2)
   1.87688e-05 prot_Q9ULV0 [extracellular] + pmet_HMR_3515 [peroxisome] → 4(R),8-dimethyl-nonanoyl-CoA [peroxisome] + propanoyl-CoA [peroxisome]

5912. (No1) (HMR_3301No1)
   12.8601 prot_O15254 [extracellular] + pmet_HMR_3301 [peroxisome] → H2O2 [peroxisome] + trans,cis,cis-2,9,12-octadecatrienoyl-CoA [peroxisome]

5913. (No1) (HMR_3302No1)
   H2O [peroxisome] + trans,cis,cis-2,9,12-octadecatrienoyl-CoA [peroxisome] + 1.52877e-07 prot_Q08426 [extracellular] → (3S)-3-hydroxylinoleoyl-CoA [peroxisome]
   Genes: EHHADH

5914. (No2) (HMR_3301No2)
   12.8601 prot_Q15067 [extracellular] + pmet_HMR_3301 [peroxisome] → H2O2 [peroxisome] + trans,cis,cis-2,9,12-octadecatrienoyl-CoA [peroxisome]

5915. (No1) (HMR_3304No1)
   1.52877e-07 prot_Q08426 [extracellular] + pmet_HMR_3304 [peroxisome] → 3-oxolinoleoyl-CoA [peroxisome] + H+ [peroxisome] + NADH [peroxisome]

5916. (No2) (HMR_3304No2)
   1.41723e-06 prot_P51659 [extracellular] + pmet_HMR_3304 [peroxisome] → 3-oxolinoleoyl-CoA [peroxisome] + H+ [peroxisome] + NADH [peroxisome]

5917. (No1) (HMR_3305No1)
   1.87688e-05 prot_P09110 [extracellular] + pmet_HMR_3305 [peroxisome] → acetyl-CoA [peroxisome] + cis,cis-palmito-7,10-dienoyl-CoA [peroxisome]

5918. (No2) (HMR_3305No2)
   1.87688e-05 prot_Q9ULV0 [extracellular] + pmet_HMR_3305 [peroxisome] → acetyl-CoA [peroxisome] + cis,cis-palmito-7,10-dienoyl-CoA [peroxisome]

5919. (No1) (HMR_3306No1)
   12.8601 prot_O15254 [extracellular] + pmet_HMR_3306 [peroxisome] → H2O2 [peroxisome] + trans,cis,cis-2,7,10-hexadecatrienoyl-CoA [peroxisome]

5920. (No2) (HMR_3306No2)
   12.8601 prot_Q15067 [extracellular] + pmet_HMR_3306 [peroxisome] → H2O2 [peroxisome] + trans,cis,cis-2,7,10-hexadecatrienoyl-CoA [peroxisome]

5921. (No1) (HMR_3309No1)
   1.52877e-07 prot_Q08426 [extracellular] + pmet_HMR_3309 [peroxisome] → 3-oxo-cis,cis-7,10-hexadecadienoyl-CoA [peroxisome] + H+ [peroxisome] + NADH [peroxisome]

5922. (No2) (HMR_3309No2)
   1.41723e-06 prot_P51659 [extracellular] + pmet_HMR_3309 [peroxisome] → 3-oxo-cis,cis-7,10-hexadecadienoyl-CoA [peroxisome] + H+ [peroxisome] + NADH [peroxisome]

5923. (No1) (HMR_3310No1)
   1.87688e-05 prot_P09110 [extracellular] + pmet_HMR_3310 [peroxisome] → acetyl-CoA [peroxisome] + cis,cis-myristo-5,8-dienoyl-CoA [peroxisome]

5924. (No2) (HMR_3310No2)
   1.87688e-05 prot_Q9ULV0 [extracellular] + pmet_HMR_3310 [peroxisome] → acetyl-CoA [peroxisome] + cis,cis-myristo-5,8-dienoyl-CoA [peroxisome]

5925. (No1) (HMR_3311No1)
   12.8601 prot_O15254 [extracellular] + pmet_HMR_3311 [peroxisome] → H2O2 [peroxisome] + trans-2-cis,cis-5,8-tetradecatrienoyl-CoA [peroxisome]

5926. (No1) (HMR_3312No1)
   H2O [peroxisome] + trans-2-cis,cis-5,8-tetradecatrienoyl-CoA [peroxisome] + 1.52877e-07 prot_Q08426 [extracellular] → 3(S)-hydroxy-(5Z,8Z)-tetradecadienoyl-CoA [peroxisome]
   Genes: EHHADH

5927. (No2) (HMR_3311No2)
   12.8601 prot_Q15067 [extracellular] + pmet_HMR_3311 [peroxisome] → H2O2 [peroxisome] + trans-2-cis,cis-5,8-tetradecatrienoyl-CoA [peroxisome]

5928. (No1) (HMR_3314No1)
   1.52877e-07 prot_Q08426 [extracellular] + pmet_HMR_3314 [peroxisome] → 3-oxo-cis,cis-5,8-tetradecadienoyl-CoA [peroxisome] + H+ [peroxisome] + NADH [peroxisome]

5929. (No2) (HMR_3314No2)
   1.41723e-06 prot_P51659 [extracellular] + pmet_HMR_3314 [peroxisome] → 3-oxo-cis,cis-5,8-tetradecadienoyl-CoA [peroxisome] + H+ [peroxisome] + NADH [peroxisome]

5930. (No1) (HMR_3315No1)
   1.87688e-05 prot_P09110 [extracellular] + pmet_HMR_3315 [peroxisome] → acetyl-CoA [peroxisome] + cis,cis-3,6-dodecadienoyl-CoA [peroxisome]

5931. (No2) (HMR_3315No2)
   1.87688e-05 prot_Q9ULV0 [extracellular] + pmet_HMR_3315 [peroxisome] → acetyl-CoA [peroxisome] + cis,cis-3,6-dodecadienoyl-CoA [peroxisome]

5932. (No1) (HMR_3316No1)
   1.52877e-07 prot_Q08426 [extracellular] + pmet_HMR_3316 [peroxisome] → H2O2 [peroxisome] + trans,cis-lauro-2,6-dienoyl-CoA [peroxisome]

5933. (No1) (HMR_3317No1)
   H2O [peroxisome] + trans,cis-lauro-2,6-dienoyl-CoA [peroxisome] + 1.52877e-07 prot_Q08426 [extracellular] → (3S)-3-hydroxydodec-cis-6-enoyl-CoA [peroxisome]
   Genes: EHHADH

5934. (No2) (HMR_3316No2)
   1.0175e-05 prot_P42126 [extracellular] + pmet_HMR_3316 [peroxisome] → H2O2 [peroxisome] + trans,cis-lauro-2,6-dienoyl-CoA [peroxisome]

5935. (No3) (HMR_3316No3)
   1.0175e-05 prot_O75521 [extracellular] + pmet_HMR_3316 [peroxisome] → H2O2 [peroxisome] + trans,cis-lauro-2,6-dienoyl-CoA [peroxisome]

5936. (No1) (HMR_3319No1)
   1.52877e-07 prot_Q08426 [extracellular] + pmet_HMR_3319 [peroxisome] → 3-oxolaur-6-cis-enoyl-CoA [peroxisome] + H+ [peroxisome] + NADH [peroxisome]

5937. (No2) (HMR_3319No2)
   1.41723e-06 prot_P51659 [extracellular] + pmet_HMR_3319 [peroxisome] → 3-oxolaur-6-cis-enoyl-CoA [peroxisome] + H+ [peroxisome] + NADH [peroxisome]

5938. (No1) (HMR_3320No1)
   1.87688e-05 prot_P09110 [extracellular] + pmet_HMR_3320 [peroxisome] → 4-cis-decenoyl-CoA [peroxisome] + acetyl-CoA [peroxisome]

5939. (No2) (HMR_3320No2)
   1.87688e-05 prot_Q9ULV0 [extracellular] + pmet_HMR_3320 [peroxisome] → 4-cis-decenoyl-CoA [peroxisome] + acetyl-CoA [peroxisome]

5940. (No1) (HMR_3321No1)
   12.8601 prot_O15254 [extracellular] + pmet_HMR_3321 [peroxisome] → 2-trans-4-cis-decadienoyl-CoA [peroxisome] + 2 H+ [peroxisome]

5941. (No2) (HMR_3321No2)
   12.8601 prot_Q15067 [extracellular] + pmet_HMR_3321 [peroxisome] → 2-trans-4-cis-decadienoyl-CoA [peroxisome] + 2 H+ [peroxisome]

5942. (No1) (HMR_3322No1)
   6.40937e-05 prot_Q16698 [extracellular] + pmet_HMR_3322 [peroxisome] → H+ [peroxisome] + NADH [peroxisome] + trans-3-decenoyl-CoA [peroxisome]

5943. (No2) (HMR_3322No2)
   6.40937e-05 prot_Q9NUI1 [extracellular] + pmet_HMR_3322 [peroxisome] → H+ [peroxisome] + NADH [peroxisome] + trans-3-decenoyl-CoA [peroxisome]

5944. (No1) (HMR_3323No1)
   1.52877e-07 prot_Q08426 [extracellular] + pmet_HMR_3323 [peroxisome] → trans-3-decenoyl-CoA [peroxisome]

5945. (No2) (HMR_3323No2)
   1.0175e-05 prot_P42126 [extracellular] + pmet_HMR_3323 [peroxisome] → trans-3-decenoyl-CoA [peroxisome]

5946. (No3) (HMR_3323No3)
   1.0175e-05 prot_O75521 [extracellular] + pmet_HMR_3323 [peroxisome] → trans-3-decenoyl-CoA [peroxisome]

5947. (No1) (HMR_3107No1)
   6.82501e-06 prot_P49748 [extracellular] + pmet_HMR_3107 [mitochondria] → (2E)-docosenoyl-CoA [mitochondria] + FADH2 [mitochondria]

5948. (No2) (HMR_3107No2)
   1.44676e-05 prot_P11310 [extracellular] + pmet_HMR_3107 [mitochondria] → (2E)-docosenoyl-CoA [mitochondria] + FADH2 [mitochondria]

5949. (No3) (HMR_3107No3)
   2.86369e-08 prot_Q9H845 [extracellular] + pmet_HMR_3107 [mitochondria] → (2E)-docosenoyl-CoA [mitochondria] + FADH2 [mitochondria]

5950. (No1) (HMR_3108No1)
   2.38368e-06 prot_P40939 [extracellular] + pmet_HMR_3108 [mitochondria] → 3-hydroxydocosanoyl-CoA [mitochondria]

5951. (No2) (HMR_3108No2)
   4.90167e-08 prot_P30084 [extracellular] + pmet_HMR_3108 [mitochondria] → 3-hydroxydocosanoyl-CoA [mitochondria]

5952. (No1) (HMR_3109No1)
   1.52877e-07 prot_Q99714 [extracellular] + pmet_HMR_3109 [mitochondria] → 3-oxodocosanoyl-CoA [mitochondria] + H+ [mitochondria] + NADH [mitochondria]

5953. (No2) (HMR_3109No2)
   2.38368e-06 prot_P40939 [extracellular] + pmet_HMR_3109 [mitochondria] → 3-oxodocosanoyl-CoA [mitochondria] + H+ [mitochondria] + NADH [mitochondria]

5954. (No3) (HMR_3109No3)
   1.52877e-07 prot_Q16836 [extracellular] + pmet_HMR_3109 [mitochondria] → 3-oxodocosanoyl-CoA [mitochondria] + H+ [mitochondria] + NADH [mitochondria]

5955. (No1) (HMR_3110No1)
   2.38368e-06 prot_P40939 [extracellular] + pmet_HMR_3110 [mitochondria] → acetyl-CoA [mitochondria] + eicosanoyl-CoA [mitochondria]

5956. (No2) (HMR_3110No2)
   1.87688e-05 prot_P55084 [extracellular] + pmet_HMR_3110 [mitochondria] → acetyl-CoA [mitochondria] + eicosanoyl-CoA [mitochondria]

5957. (No3) (HMR_3110No3)
   1.87688e-05 prot_P42765 [extracellular] + pmet_HMR_3110 [mitochondria] → acetyl-CoA [mitochondria] + eicosanoyl-CoA [mitochondria]

5958. (No1) (HMR_3111No1)
   6.82501e-06 prot_P49748 [extracellular] + pmet_HMR_3111 [mitochondria] → (2E)-eicosenoyl-CoA [mitochondria] + FADH2 [mitochondria]

5959. (No2) (HMR_3111No2)
   1.44676e-05 prot_P11310 [extracellular] + pmet_HMR_3111 [mitochondria] → (2E)-eicosenoyl-CoA [mitochondria] + FADH2 [mitochondria]

5960. (No3) (HMR_3111No3)
   2.86369e-08 prot_Q9H845 [extracellular] + pmet_HMR_3111 [mitochondria] → (2E)-eicosenoyl-CoA [mitochondria] + FADH2 [mitochondria]

5961. (No1) (HMR_3112No1)
   2.38368e-06 prot_P40939 [extracellular] + pmet_HMR_3112 [mitochondria] → 3-hydroxyeicosanoyl-CoA [mitochondria]

5962. (No2) (HMR_3112No2)
   4.90167e-08 prot_P30084 [extracellular] + pmet_HMR_3112 [mitochondria] → 3-hydroxyeicosanoyl-CoA [mitochondria]

5963. (No1) (HMR_3113No1)
   1.52877e-07 prot_Q99714 [extracellular] + pmet_HMR_3113 [mitochondria] → 3-oxoeicosanoyl-CoA [mitochondria] + H+ [mitochondria] + NADH [mitochondria]

5964. (No2) (HMR_3113No2)
   2.38368e-06 prot_P40939 [extracellular] + pmet_HMR_3113 [mitochondria] → 3-oxoeicosanoyl-CoA [mitochondria] + H+ [mitochondria] + NADH [mitochondria]

5965. (No3) (HMR_3113No3)
   1.52877e-07 prot_Q16836 [extracellular] + pmet_HMR_3113 [mitochondria] → 3-oxoeicosanoyl-CoA [mitochondria] + H+ [mitochondria] + NADH [mitochondria]

5966. (No1) (HMR_3114No1)
   2.38368e-06 prot_P40939 [extracellular] + pmet_HMR_3114 [mitochondria] → acetyl-CoA [mitochondria] + stearoyl-CoA [mitochondria]

5967. (No2) (HMR_3114No2)
   1.87688e-05 prot_P55084 [extracellular] + pmet_HMR_3114 [mitochondria] → acetyl-CoA [mitochondria] + stearoyl-CoA [mitochondria]

5968. (No3) (HMR_3114No3)
   1.87688e-05 prot_P42765 [extracellular] + pmet_HMR_3114 [mitochondria] → acetyl-CoA [mitochondria] + stearoyl-CoA [mitochondria]

5969. (No1) (HMR_3115No1)
   6.82501e-06 prot_P49748 [extracellular] + pmet_HMR_3115 [mitochondria] → (2E)-octadecenoyl-CoA [mitochondria] + FADH2 [mitochondria]

5970. (No2) (HMR_3115No2)
   1.44676e-05 prot_P11310 [extracellular] + pmet_HMR_3115 [mitochondria] → (2E)-octadecenoyl-CoA [mitochondria] + FADH2 [mitochondria]

5971. (No3) (HMR_3115No3)
   2.86369e-08 prot_Q9H845 [extracellular] + pmet_HMR_3115 [mitochondria] → (2E)-octadecenoyl-CoA [mitochondria] + FADH2 [mitochondria]

5972. (No1) (HMR_3116No1)
   2.38368e-06 prot_P40939 [extracellular] + pmet_HMR_3116 [mitochondria] → 3-hydroxyoctadecanoyl-CoA [mitochondria]

5973. (No2) (HMR_3116No2)
   4.90167e-08 prot_P30084 [extracellular] + pmet_HMR_3116 [mitochondria] → 3-hydroxyoctadecanoyl-CoA [mitochondria]

5974. (No1) (HMR_3117No1)
   1.52877e-07 prot_Q99714 [extracellular] + pmet_HMR_3117 [mitochondria] → 3-oxooctadecanoyl-CoA [mitochondria] + H+ [mitochondria] + NADH [mitochondria]

5975. (No2) (HMR_3117No2)
   2.38368e-06 prot_P40939 [extracellular] + pmet_HMR_3117 [mitochondria] → 3-oxooctadecanoyl-CoA [mitochondria] + H+ [mitochondria] + NADH [mitochondria]

5976. (No3) (HMR_3117No3)
   1.52877e-07 prot_Q16836 [extracellular] + pmet_HMR_3117 [mitochondria] → 3-oxooctadecanoyl-CoA [mitochondria] + H+ [mitochondria] + NADH [mitochondria]

5977. (No1) (HMR_3118No1)
   2.38368e-06 prot_P40939 [extracellular] + pmet_HMR_3118 [mitochondria] → acetyl-CoA [mitochondria] + palmitoyl-CoA [mitochondria]

5978. (No2) (HMR_3118No2)
   1.87688e-05 prot_P55084 [extracellular] + pmet_HMR_3118 [mitochondria] → acetyl-CoA [mitochondria] + palmitoyl-CoA [mitochondria]

5979. (No3) (HMR_3118No3)
   1.87688e-05 prot_P42765 [extracellular] + pmet_HMR_3118 [mitochondria] → acetyl-CoA [mitochondria] + palmitoyl-CoA [mitochondria]

5980. (No1) (HMR_3121No1)
   0.000128008 prot_P49748 [extracellular] + pmet_HMR_3121 [mitochondria] → (2E)-hexadecenoyl-CoA [mitochondria] + FADH2 [mitochondria]

5981. (No2) (HMR_3121No2)
   1.44676e-05 prot_P11310 [extracellular] + pmet_HMR_3121 [mitochondria] → (2E)-hexadecenoyl-CoA [mitochondria] + FADH2 [mitochondria]

5982. (No3) (HMR_3121No3)
   2.86369e-08 prot_Q9H845 [extracellular] + pmet_HMR_3121 [mitochondria] → (2E)-hexadecenoyl-CoA [mitochondria] + FADH2 [mitochondria]

5983. (No1) (HMR_3122No1)
   2.38368e-06 prot_P40939 [extracellular] + pmet_HMR_3122 [mitochondria] → (S)-3-hydroxyhexadecanoyl-CoA [mitochondria]

5984. (No2) (HMR_3122No2)
   4.90167e-08 prot_P30084 [extracellular] + pmet_HMR_3122 [mitochondria] → (S)-3-hydroxyhexadecanoyl-CoA [mitochondria]

5985. (No1) (HMR_3123No1)
   1.52877e-07 prot_Q99714 [extracellular] + pmet_HMR_3123 [mitochondria] → 3-oxopalmitoyl-CoA [mitochondria] + H+ [mitochondria] + NADH [mitochondria]

5986. (No2) (HMR_3123No2)
   2.38368e-06 prot_P40939 [extracellular] + pmet_HMR_3123 [mitochondria] → 3-oxopalmitoyl-CoA [mitochondria] + H+ [mitochondria] + NADH [mitochondria]

5987. (No3) (HMR_3123No3)
   1.52877e-07 prot_Q16836 [extracellular] + pmet_HMR_3123 [mitochondria] → 3-oxopalmitoyl-CoA [mitochondria] + H+ [mitochondria] + NADH [mitochondria]

5988. (No1) (HMR_3125No1)
   2.38368e-06 prot_P40939 [extracellular] + pmet_HMR_3125 [mitochondria] → acetyl-CoA [mitochondria] + myristoyl-CoA [mitochondria]

5989. (No2) (HMR_3125No2)
   1.87688e-05 prot_P55084 [extracellular] + pmet_HMR_3125 [mitochondria] → acetyl-CoA [mitochondria] + myristoyl-CoA [mitochondria]

5990. (No3) (HMR_3125No3)
   1.87688e-05 prot_P42765 [extracellular] + pmet_HMR_3125 [mitochondria] → acetyl-CoA [mitochondria] + myristoyl-CoA [mitochondria]

5991. (No1) (HMR_3128No1)
   6.82501e-06 prot_P49748 [extracellular] + pmet_HMR_3128 [mitochondria] → (2E)-tetradecenoyl-CoA [mitochondria] + FADH2 [mitochondria]

5992. (No2) (HMR_3128No2)
   1.44676e-05 prot_P11310 [extracellular] + pmet_HMR_3128 [mitochondria] → (2E)-tetradecenoyl-CoA [mitochondria] + FADH2 [mitochondria]

5993. (No3) (HMR_3128No3)
   2.86369e-08 prot_Q9H845 [extracellular] + pmet_HMR_3128 [mitochondria] → (2E)-tetradecenoyl-CoA [mitochondria] + FADH2 [mitochondria]

5994. (No1) (HMR_3129No1)
   2.38368e-06 prot_P40939 [extracellular] + pmet_HMR_3129 [mitochondria] → (S)-3-hydroxytetradecanoyl-CoA [mitochondria]

5995. (No2) (HMR_3129No2)
   4.90167e-08 prot_P30084 [extracellular] + pmet_HMR_3129 [mitochondria] → (S)-3-hydroxytetradecanoyl-CoA [mitochondria]

5996. (No1) (HMR_3130No1)
   1.52877e-07 prot_Q99714 [extracellular] + pmet_HMR_3130 [mitochondria] → 3-oxotetradecanoyl-CoA [mitochondria] + H+ [mitochondria] + NADH [mitochondria]

5997. (No2) (HMR_3130No2)
   2.38368e-06 prot_P40939 [extracellular] + pmet_HMR_3130 [mitochondria] → 3-oxotetradecanoyl-CoA [mitochondria] + H+ [mitochondria] + NADH [mitochondria]

5998. (No3) (HMR_3130No3)
   1.52877e-07 prot_Q16836 [extracellular] + pmet_HMR_3130 [mitochondria] → 3-oxotetradecanoyl-CoA [mitochondria] + H+ [mitochondria] + NADH [mitochondria]

5999. (No1) (HMR_3132No1)
   2.38368e-06 prot_P40939 [extracellular] + pmet_HMR_3132 [mitochondria] → acetyl-CoA [mitochondria] + lauroyl-CoA [mitochondria]

6000. (No2) (HMR_3132No2)
   1.87688e-05 prot_P55084 [extracellular] + pmet_HMR_3132 [mitochondria] → acetyl-CoA [mitochondria] + lauroyl-CoA [mitochondria]

6001. (No3) (HMR_3132No3)
   1.87688e-05 prot_P42765 [extracellular] + pmet_HMR_3132 [mitochondria] → acetyl-CoA [mitochondria] + lauroyl-CoA [mitochondria]

6002. (No1) (HMR_3135No1)
   6.82501e-06 prot_P49748 [extracellular] + pmet_HMR_3135 [mitochondria] → (2E)-dodecenoyl-CoA [mitochondria] + FADH2 [mitochondria]

6003. (No2) (HMR_3135No2)
   1.44676e-05 prot_P11310 [extracellular] + pmet_HMR_3135 [mitochondria] → (2E)-dodecenoyl-CoA [mitochondria] + FADH2 [mitochondria]

6004. (No3) (HMR_3135No3)
   2.86369e-08 prot_Q9H845 [extracellular] + pmet_HMR_3135 [mitochondria] → (2E)-dodecenoyl-CoA [mitochondria] + FADH2 [mitochondria]

6005. (No1) (HMR_3136No1)
   2.38368e-06 prot_P40939 [extracellular] + pmet_HMR_3136 [mitochondria] → (S)-3-hydroxydodecanoyl-CoA [mitochondria]

6006. (No2) (HMR_3136No2)
   4.90167e-08 prot_P30084 [extracellular] + pmet_HMR_3136 [mitochondria] → (S)-3-hydroxydodecanoyl-CoA [mitochondria]

6007. (No1) (HMR_3137No1)
   1.52877e-07 prot_Q99714 [extracellular] + pmet_HMR_3137 [mitochondria] → 3-oxododecanoyl-CoA [mitochondria] + H+ [mitochondria] + NADH [mitochondria]

6008. (No2) (HMR_3137No2)
   2.38368e-06 prot_P40939 [extracellular] + pmet_HMR_3137 [mitochondria] → 3-oxododecanoyl-CoA [mitochondria] + H+ [mitochondria] + NADH [mitochondria]

6009. (No3) (HMR_3137No3)
   1.52877e-07 prot_Q16836 [extracellular] + pmet_HMR_3137 [mitochondria] → 3-oxododecanoyl-CoA [mitochondria] + H+ [mitochondria] + NADH [mitochondria]

6010. (No1) (HMR_3139No1)
   2.38368e-06 prot_P40939 [extracellular] + pmet_HMR_3139 [mitochondria] → acetyl-CoA [mitochondria] + decanoyl-CoA [mitochondria]

6011. (No2) (HMR_3139No2)
   1.87688e-05 prot_P55084 [extracellular] + pmet_HMR_3139 [mitochondria] → acetyl-CoA [mitochondria] + decanoyl-CoA [mitochondria]

6012. (No3) (HMR_3139No3)
   1.87688e-05 prot_P42765 [extracellular] + pmet_HMR_3139 [mitochondria] → acetyl-CoA [mitochondria] + decanoyl-CoA [mitochondria]

6013. (No1) (HMR_3142No1)
   2.37417e-05 prot_P11310 [extracellular] + pmet_HMR_3142 [mitochondria] → (2E)-decenoyl-CoA [mitochondria] + FADH2 [mitochondria]

6014. (No2) (HMR_3142No2)
   2.86369e-08 prot_Q9H845 [extracellular] + pmet_HMR_3142 [mitochondria] → (2E)-decenoyl-CoA [mitochondria] + FADH2 [mitochondria]

6015. (No1) (HMR_3143No1)
   2.38368e-06 prot_P40939 [extracellular] + pmet_HMR_3143 [mitochondria] → (S)-hydroxydecanoyl-CoA [mitochondria]

6016. (No2) (HMR_3143No2)
   4.90167e-08 prot_P30084 [extracellular] + pmet_HMR_3143 [mitochondria] → (S)-hydroxydecanoyl-CoA [mitochondria]

6017. (No1) (HMR_3144No1)
   1.52877e-07 prot_Q99714 [extracellular] + pmet_HMR_3144 [mitochondria] → 3-oxodecanoyl-CoA [mitochondria] + H+ [mitochondria] + NADH [mitochondria]

6018. (No2) (HMR_3144No2)
   2.38368e-06 prot_P40939 [extracellular] + pmet_HMR_3144 [mitochondria] → 3-oxodecanoyl-CoA [mitochondria] + H+ [mitochondria] + NADH [mitochondria]

6019. (No3) (HMR_3144No3)
   1.52877e-07 prot_Q16836 [extracellular] + pmet_HMR_3144 [mitochondria] → 3-oxodecanoyl-CoA [mitochondria] + H+ [mitochondria] + NADH [mitochondria]

6020. (No1) (HMR_3146No1)
   2.38368e-06 prot_P40939 [extracellular] + pmet_HMR_3146 [mitochondria] → acetyl-CoA [mitochondria] + octanoyl-CoA [mitochondria]

6021. (No2) (HMR_3146No2)
   1.87688e-05 prot_P55084 [extracellular] + pmet_HMR_3146 [mitochondria] → acetyl-CoA [mitochondria] + octanoyl-CoA [mitochondria]

6022. (No3) (HMR_3146No3)
   1.87688e-05 prot_P42765 [extracellular] + pmet_HMR_3146 [mitochondria] → acetyl-CoA [mitochondria] + octanoyl-CoA [mitochondria]

6023. (No1) (HMR_3149No1)
   1.44676e-05 prot_P11310 [extracellular] + pmet_HMR_3149 [mitochondria] → (2E)-octenoyl-CoA [mitochondria] + FADH2 [mitochondria]

6024. (No2) (HMR_3149No2)
   2.86369e-08 prot_Q9H845 [extracellular] + pmet_HMR_3149 [mitochondria] → (2E)-octenoyl-CoA [mitochondria] + FADH2 [mitochondria]

6025. (No1) (HMR_3150No1)
   2.38368e-06 prot_P40939 [extracellular] + pmet_HMR_3150 [mitochondria] → (S)-hydroxyoctanoyl-CoA [mitochondria]

6026. (No2) (HMR_3150No2)
   4.90167e-08 prot_P30084 [extracellular] + pmet_HMR_3150 [mitochondria] → (S)-hydroxyoctanoyl-CoA [mitochondria]